Organism: Escherichia coli
Category: Metabolic

## Summary
Phospholipids are membrane components in E. coli. The major phospholipids of E. coli are phosphatidylethanolamine, phosphatidylglycerol and cardiolipin. All phospholipids contain sn-glycerol-3-phosphate esterified with fatty acids at the sn-1 and sn-2 positions. The reaction starts from a glycerone phosphate (dihydroxyacetone phosphate) produced in glycolysis. The glycerone phosphate is transformed to a sn-glycerol 3-phosphate (glycerol 3 phosphate) by NADPH driven glycerol-3-phosphate dehydrogenase. Sn-glycerol 3-phosphate is transformed to a 1-acyl-sn-glycerol 3-phosphate(1-oleyl-2-lyso-phosphatidate , 1-palmitoylglycerol 3-phosphate , 1-stearoyl-sn-glycerol 3-phosphate). This can be achieve by a sn-glycerol-3-phosphate 1-0-acyltransferase that interacts either with a long-chain acyl-CoA or with an acyl-[acp]. The 1-acyl-sn-glycerol 3-phosphate is transformed into a 1,2-diacyl-sn-glycerol 3-phosphate through a 1-acylglycerol-3-phosphate O-acyltransferase. This compound is then converted into a CPD-diacylglycerol through a CTP (phosphatidate cytididyltransferase. CPD-diacylglycerol can be transformed either to a L-1-phosphatidylserine or a L-1-phosphatidylglycerol-phosphate through a phosphatidylserine synthase or a phosphatidylglycerophosphate synthase respectively. The L-1-phosphatidylserine transforms into L-1-phosphatidylethanolamine through a phosphatidylserine decarboxylase, o the other hand L-1-phosphatidylglycerol-phosphate gets transformed into a L-1-phosphatidyl-glycerol through a phosphatidylglycerophosphatase. These 2 products combines produce a cardiolipin and a ethanolamine. The L-1 phosphatidyl-glycerol can also interact with cardiolipin synthase resulting in a glycerol and a cardiolipin.

## References
PMID 26443744

Pathway: Phospholipid Biosynthesis CL(12:0/14:1(11Z)/20:1(11Z)/22:1(9Z)) (PW758033)